Cardiolipin Biosynthesis CL(a-13:0/23:0/24:0/25:0) (SMP0288108)

Organism: Homo sapiens
Category: Metabolite Pathway / Metabolic

Summary:
Cardiolipin (CL) is an important component of the inner mitochondrial membrane where it constitutes about 20% of the total lipid composition. It is essential for the optimal function of numerous enzymes that are involved in mitochondrial energy metabolism (Wikipedia). Cardiolipin biosynthesis occurs mainly in the mitochondria, but there also exists an alternative synthesis route for CDP-diacylglycerol that takes place in the endoplasmic reticulum. This second route may supplement this pathway. All membrane-localized enzymes are coloured dark green in the image. First, dihydroxyacetone phosphate (or glycerone phosphate) from glycolysis is used by the cytosolic enzyme glycerol-3-phosphate dehydrogenase [NAD(+)] to synthesize sn-glycerol 3-phosphate. Second, the mitochondrial outer membrane enzyme glycerol-3-phosphate acyltransferase esterifies an acyl-group to the sn-1 position of sn-glycerol 3-phosphate to form 1-acyl-sn-glycerol 3-phosphate (lysophosphatidic acid or LPA). Third, the enzyme 1-acyl-sn-glycerol-3-phosphate acyltransferase converts LPA into phosphatidic acid (PA or 1,2-diacyl-sn-glycerol 3-phosphate) by esterifying an acyl-group to the sn-2 position of the glycerol backbone. PA is then transferred to the inner mitochondrial membrane to continue cardiolipin synthesis. Fourth, magnesium-dependent phosphatidate cytidylyltransferase catalyzes the conversion of PA into CDP-diacylglycerol. Fifth, CDP-diacylglycerol--glycerol-3-phosphate 3-phosphatidyltransferase synthesizes phosphatidylglycerophosphate (PGP). Sixth, phosphatidylglycerophosphatase and protein-tyrosine phosphatase dephosphorylates PGP to form phosphatidylglycerol (PG). Last, cardiolipin synthase catalyzes the synthesis of cardiolipin by transferring a phosphatidyl group from a second CDP-diacylglycerol to PG. It requires a divalent metal cation cofactor.

Reactions among these elements:
1. Dihydroxyacetone phosphate + NADH => Glycerol 3-phosphate + NAD; catalyst: Glycerol-3-phosphate dehydrogenase [NAD(+)], cytoplasmic (GPD1)
2. Anteisotridecanoyl-CoA + Glycerol 3-phosphate => Coenzyme A + LysoPA(a-13:0/0:0); catalyst: Glycerol-3-phosphate acyltransferase (GPAM)

Proteins:
Glycerol-3-phosphate dehydrogenase [NAD(+)], cytoplasmic (GPD1, P21695); 1-Acyl-sn-glycerol-3-phosphate acyltransferase epsilon (AGPAT5, Q9NUQ2); Phosphatidate cytidylyltransferase 2 (CDS2, O95674); CDP-diacylglycerol--glycerol-3-phosphate 3-phosphatidyltransferase, mitochondrial (PGS1, Q32NB8); Phosphatidylglycerophosphatase and protein-tyrosine phosphatase 1 (PTPMT1, Q8WUK0); Cardiolipin synthase (CRLS1, Q9UJA2); Glycerol-3-phosphate acyltransferase

Genes in the diagram:
GPAM

Metabolites:
Anteisotridecanoyl-CoA; Coenzyme A; Cytidine monophosphate; Cytidine triphosphate; Dihydroxyacetone phosphate; Glycerol 3-phosphate; Hydrogen Ion; LysoPA(a-13:0/0:0); NAD; NADH; PG(16:0/16:0); Phosphate; Pyrophosphate; Water

References:
PMID 16678169, PMID 21173190, PMID 22409430, PMID 16460752, PMID 24549054, PMID 7772607, PMID 14702039, PMID 17974005